Galactose metabolism in Methylotuvimicrobium alcaliphilum
Subsystem of Methylomicrobium (SergioBordel/ModelsMethanotrophs), a genome-scale metabolic model of Methylotuvimicrobium alcaliphilum. It holds 3 reactions and 4 genes.
The model file names no subsystems; reactions are grouped by the subsystem or pathway that their identifiers have in BiGG, VMH, KEGG or MetaCyc, so a group may be only a fragment of its pathway.

- ATP + D-Tagatose 6-phosphate <-> ADP + H+ + D-Tagatose 1,6-biphosphate in the cytosol_0. ATP:D-tagatose-6-phosphate 1-phosphotransferase (EC 2.7.1.11, 2.7.1.144, 2.7.1.56), no gene assigned.
- UDP-glucose <-> UDP-galactose in the cytosol_0. UDPglucose 4-epimerase (EC 5.1.3.2), encoded by 6666666.308629.peg.2005 or 6666666.308629.peg.2912 or 6666666.308629.peg.1400 or 6666666.308629.peg.71 or 6666666.308629.peg.2005 or 6666666.308629.peg.2912 or 6666666.308629.peg.1400 or 6666666.308629.peg.71.
- UDP-galactose <-> UDP-D-galacto-1,4-furanose in the cytosol_0. UDP-D-galactopyranose furanomutase (EC 5.4.99.9), no gene assigned.